Helicobacter pylori 26695 (SystemsBioinformatics/cbmpy): Tyr, Phe, Trp Biosynthesis
Organism: Helicobacter pylori 26695
5 reactions and 3 genes.

1. Phenylalanine transaminase, EC 2.6.1.1, 2.6.1.5, 2.6.1.57
   2-Oxoglutarate + L-Phenylalanine <-> L-Glutamate + Phenylpyruvate  (cytosol)
   Genes: HP0672

2. Prephenate dehydrogenase, EC 1.3.1.12
   Nicotinamide adenine dinucleotide + Prephenate -> 3-(4-Hydroxyphenyl)pyruvate + CO2 + Nicotinamide adenine dinucleotide - reduced  (cytosol)
   Genes: HP1380

3. Prephenate dehydratase, EC 4.2.1.51, 4.2.1.91
   H+ + Prephenate -> CO2 + H2O + Phenylpyruvate  (cytosol)

4. Phosphoribosylanthranilate isomerase (irreversible), EC 5.3.1.24
   N-(5-Phospho-D-ribosyl)anthranilate -> 1-(2-Carboxyphenylamino)-1-deoxy-D-ribulose 5-phosphate  (cytosol)
   Genes: HP1279

5. Indole-3-glycerol-phosphate synthase, EC 4.1.1.48
   1-(2-Carboxyphenylamino)-1-deoxy-D-ribulose 5-phosphate + H+ -> C'-(3-Indolyl)-glycerol 3-phosphate + CO2 + H2O  (cytosol)
   Genes: HP1279

Genes: HP1279, HP0672, HP1380